Human (HanhanXioyoge/ECOMAP): Reactions with no subsystem (part 15 of 29)
Organism: Homo sapiens
5741 reactions and 1890 genes.

- 8 H2O + starch structure 1 -> 8 glucose + starch structure 2 in the extracellular. 1,4-alpha-D-Glucan glucohydrolase (EC 3.2.1.3), encoded by MGAM.
- H2O + starch structure 2 -> glucose + maltose in the extracellular. MAR08584 (EC 3.2.1.10), encoded by SI.
- H2O + sucrose -> fructose + glucose in the extracellular. sucrose glucohydrolase (EC 3.2.1.10, 3.2.1.20, 3.2.1.48), encoded by SI or GAA or GANC or MGAM.
- galactosylglycerol + H2O -> galactose + glycerol in the extracellular. Galactosylglycerol galactohydrolase (EC 3.2.1.22, 3.2.1.23), encoded by GLA or GLB1 or RPL36A.
- galactose + glucosylceramide pool -> H2O + LacCer pool in the extracellular. MAR00766 (EC 3.2.1.23), encoded by LCT or GLB1L or GLB1.
- ATP [cytosol] + galactose [extracellular] + H2O [cytosol] + 2 Na+ [extracellular] -> ADP [cytosol] + galactose [cytosol] + H+ [cytosol] + 2 Na+ [cytosol] + Pi [cytosol]. Transport of D-Galactose from Extracellular Space to Cytosol of Mucosal Cells in Small Intestine, encoded by SLC5A1.
- ATP + D-tagatose -> ADP + D-tagatose-6-phosphate + H+ in the cytosol. ATP:D-tagatose 6-phosphotransferase (EC 2.7.1.3), encoded by KHK.
- H2O + lactose -> galactose + glucose in the lysosome. MAR08764 (EC 3.2.1.108), encoded by LCT.
- ATP + mannose -> ADP + H+ + mannose-6-phosphate in the cytosol. ATP:D-mannose 6-phosphotransferase (EC 2.7.1.1), encoded by HKDC1 or HK1 or HK2 or HK3.
- D-xylose + H+ + NADPH <-> NADP+ + xylitol in the cytosol. xylitol:NADP+ oxidoreductase (EC 1.1.1.21), encoded by AKR1B1 or AKR1B10.
- NAD+ + xylitol -> H+ + L-xylulose + NADH in the cytosol. xylitol:NAD oxidoreductase (EC 1.1.1.15), encoded by PECR or MECR.
- H+ + L-xylulose + NADPH -> NADP+ + xylitol in the cytosol. Xylitol:NADP+ 4-oxidoreductase (L-xylulose-forming) (EC 1.1.1.10), encoded by DCXR.
- NAD+ + xylitol -> D-xylulose + H+ + NADH in the cytosol. xylitol:NAD+ 2-oxidoreductase (D-xylulose-forming) (EC 1.1.1.9), encoded by SORD.
- H+ + L-xylulose + NADH <-> L-arabitol + NAD+ in the cytosol. L-arabinitol:NAD+ 4-oxidoreductase (L-xylulose-forming), no gene assigned.
- 3-dehydro-L-gulonate + H+ <-> CO2 + L-xylulose in the cytosol. 3-Dehydro-L-gulonate carboxy-lyase, no gene assigned.
- NAD+ + D-Arabitol <-> H+ + L-xylulose + NADH in the cytosol. L-Arabinitol 4-Dehydrogenase (EC 3.1.1.4), no gene assigned.
- H+ + L-arabinose + NADPH -> L-arabitol + NADP+ in the cytosol. L-Arabitol:NADP+ 1-oxidoreductase (EC 1.1.1.21, 1.1.1.2), encoded by AKR7A2 or AKR1B1 or AKR1A1.
- ATP + D-ribulose -> ADP + H+ + ribulose-5-phosphate in the cytosol. ATP:D-ribulose 5-phosphotransferase, encoded by RBKS.
- acetone + H+ + NADPH + O2 -> H2O + hydroxyacetone + NADP+ in the cytosol. MAR08498, encoded by CYP2E1.
- H2O + lactaldehyde + NAD+ -> 2 H+ + L-lactate + NADH in the mitochondria. MAR08506 (EC 1.2.1.3), encoded by ALDH3A2 or ALDH2 or ALDH1B1 or ALDH9A1 or ALDH7A1.
- (R)-S-lactoylglutathione + H2O -> D-lactate + GSH + H+ in the mitochondria. (R)-S-Lactoylglutathione hydrolase (EC 3.1.2.6), encoded by HAGH or HAGHL.
- 2 GSH + H2O2 -> GSSG + 2 H2O in the mitochondria. glutathione:hydrogen-peroxide oxidoreductase (EC 1.11.1.9, 1.11.1.15), encoded by GPX7 or PRDX1 or PRDX6 or PRDX5 or GPX8 or PRDX3 or GPX4 or PRDX2 or GPX2 or GPX6 or GPX3 or GPX5 or GPX1.
- GSSG + H+ + NADPH -> 2 GSH + NADP+ in the mitochondria. glutathione:NADP+ oxidoreductase (EC 1.8.1.7), encoded by GSR.
- 5(S)-HPETE + 2 GSH -> 5(S)-HETE + GSSG + H2O in the mitochondria. Glutathione: 5-HPETE oxidoreductase (EC 1.11.1.9), encoded by GPX7 or PRDX6 or GPX8 or GPX4 or GPX2 or GPX6 or GPX3 or GPX5 or GPX1.
- 5(S)-HETE + 2 H+ + O2 -> H2O + leukotriene B4 in the mitochondria. MAR00964 (EC 1.13.11.31), encoded by ALOX12.
- leukotriene B4 + NAD+ -> 12-keto-LTB4 + H+ + NADH in the mitochondria. MAR01101 (EC 1.1.1.184), encoded by DHRS4 or CBR1 or CBR3.
- 12-keto-LTB4 + GSH <-> 12-oxo-c-LTB3 in the mitochondria. MAR01120 (EC 2.5.1.18), encoded by MGST1 or GSTO2 or GSTP1 or MGST2 or GSTZ1 or GSTT2B or GSTM1 or GSTM5 or GSTM3 or MGST3 or PTGES or GSTO1 or HPGDS or GSTM4 or GSTA4 or GSTA3 or GSTA5 or GSTK1 or GSTM2 or GSTA1 or GSTA2.
- 10,11-dihydro-12R-hydroxy-LTC4 + NADP+ <-> 12-oxo-c-LTB3 + H+ + NADPH in the mitochondria. MAR01124 (EC 1.1.1.184), encoded by DHRS4 or CBR1 or CBR3.
- 12-keto-LTB4 + H+ + NADH -> 10,11-dihydro-12-oxo-LTB4 + NAD+ in the mitochondria. MAR01229 (EC 1.3.1.-), encoded by PTGR1 or HSD17B12 or TECRL.
- 10,11-dihydro-12-oxo-LTB4 + H+ + NADPH -> 10,11-dihydro-LTB4 + NADP+ in the mitochondria. MAR01232 (EC 1.1.1.184), encoded by DHRS4 or CBR1 or CBR3.
- 10,11-dihydro-LTB4-CoA + AMP + PPi <-> 10,11-dihydro-LTB4 + ATP + CoA in the mitochondria. MAR01264 (EC 6.2.1.3), encoded by ACSL4 or ACSBG1 or ACSL3 or ACSBG2 or SLC27A2 or ACSL1 or ACSL6 or ACSL5.
- 10,11-dihydro-12-epi-LTB4 + NADP+ <-> 10,11-dihydro-12-oxo-LTB4 + H+ + NADPH in the mitochondria. MAR01281 (EC 1.1.1.184), encoded by DHRS4 or CBR1 or CBR3.
- leukotriene B4 + NADP+ -> 12-keto-LTB4 + H+ + NADPH in the mitochondria. MAR01102 (EC 1.1.1.184), encoded by DHRS4 or CBR1 or CBR3.
- H+ + leukotriene B4 + NADPH + O2 -> 20-OH-LTB4 + H2O + NADP+ in the mitochondria. (6Z,8E,10E,14Z)-(5S,12R)-5,12-dihydroxyicosa-6,8,10,14-tetraenoate,[reduced NADPH---hemoprotein reductase]:oxygen oxidoreductase (20-hydroxylating) (EC 1.14.13.30), encoded by CYP4F11 or CYP4F22 or CYP4F2 or CYP4F8 or CYP4F3.
- 20-OH-LTB4 + NAD+ <-> 20-oxo-LTB4 + H+ + NADH in the mitochondria. MAR01130 (EC 1.1.1.1), encoded by ADHFE1 or ADH6 or ADH1A or ADH7 or ADH1B or ADH5 or ADH4 or ADH1C.
- 20-COOH-LTB4 + 2 H+ + NADH <-> 20-oxo-LTB4 + H2O + NAD+ in the mitochondria. MAR01133 (EC 1.2.1.3), encoded by ALDH3A2 or ALDH2 or ALDH1B1 or ALDH9A1 or ALDH7A1.
- leukotriene B4 + NADP+ <-> H+ + NADPH + 5-oxo-12-HETE in the mitochondria. Carbonyl Reductase (NADPH) (EC 1.1.1.184), encoded by DHRS4.
- 5(S)-HETE + NADP+ <-> H+ + NADPH + 5-oxo-ETE in the mitochondria. Carbonyl Reductase (NADPH) (EC 1.1.1.184), encoded by DHRS4.
- O2 + 2 5-oxo-ETE -> 2 5-oxo-12-HETE in the mitochondria. Arachidonate 12-Lipoxygenase (EC 1.13.11.31), no gene assigned.
- GSSG + H+ + NADH -> 2 GSH + NAD+ in the mitochondria. glutathione:NAD+ oxidoreductase (EC 1.8.1.7), encoded by GSR.
- 2-hydroxyestrone-1-S-glutathione <-> estrone-2,3-quinone + GSH in the mitochondria. MAR02069 (EC 2.5.1.18), encoded by MGST1 or GSTO2 or GSTP1 or MGST2 or GSTZ1 or GSTT2B or GSTM1 or GSTM5 or GSTM3 or MGST3 or GSTO1 or HPGDS or GSTM4 or GSTA4 or GSTA3 or GSTA5 or GSTK1 or GSTM2 or GSTA1 or GSTA2.
- 2-hydroxyestrone-4-S-glutathione <-> estrone-2,3-quinone + GSH in the mitochondria. MAR02073 (EC 2.5.1.18), encoded by MGST1 or GSTO2 or GSTP1 or MGST2 or GSTZ1 or GSTT2B or GSTM1 or GSTM5 or GSTM3 or MGST3 or GSTO1 or HPGDS or GSTM4 or GSTA4 or GSTA3 or GSTA5 or GSTK1 or GSTM2 or GSTA1 or GSTA2.
- 4-hydroxyestrone-2-S-glutathione <-> estrone-3,4-quinone + GSH in the mitochondria. MAR02084 (EC 2.5.1.18), encoded by MGST1 or GSTO2 or GSTP1 or MGST2 or GSTZ1 or GSTT2B or GSTM1 or GSTM5 or GSTM3 or MGST3 or GSTO1 or HPGDS or GSTM4 or GSTA4 or GSTA3 or GSTA5 or GSTK1 or GSTM2 or GSTA1 or GSTA2.
- 17beta-estradiol-3,4-quinone + GSH <-> 4-hydroxy-17beta-estradiol-2-S-glutathione in the mitochondria. MAR02096 (EC 2.5.1.18), encoded by MGST1 or GSTO2 or GSTP1 or MGST2 or GSTZ1 or GSTT2B or GSTM1 or GSTM5 or GSTM3 or MGST3 or GSTO1 or HPGDS or GSTM4 or GSTA4 or GSTA3 or GSTA5 or GSTK1 or GSTM2 or GSTA1 or GSTA2.
- 17beta-estradiol-2,3-quinone + GSH <-> 2-hydroxy-17beta-estradiol-4-S-glutathione in the mitochondria. MAR02107 (EC 2.5.1.18), encoded by MGST1 or GSTO2 or GSTP1 or MGST2 or GSTZ1 or GSTT2B or GSTM1 or GSTM5 or GSTM3 or MGST3 or GSTO1 or HPGDS or GSTM4 or GSTA4 or GSTA3 or GSTA5 or GSTK1 or GSTM2 or GSTA1 or GSTA2.
- 17beta-estradiol-2,3-quinone + GSH <-> 2-hydroxy-17beta-estradiol-1-S-glutathione in the mitochondria. MAR02111 (EC 2.5.1.18), encoded by MGST1 or GSTO2 or GSTP1 or MGST2 or GSTZ1 or GSTT2B or GSTM1 or GSTM5 or GSTM3 or MGST3 or GSTO1 or HPGDS or GSTM4 or GSTA4 or GSTA3 or GSTA5 or GSTK1 or GSTM2 or GSTA1 or GSTA2.
- 2-oxobutyrate + CoA + NAD+ -> CO2 + NADH + propanoyl-CoA in the mitochondria. MAR03800 (EC 1.2.7.2), encoded by BCKDHB and DLD and DBT and BCKDHA.
- ribose-5-phosphate <-> ribulose-5-phosphate in the endoplasmic reticulum. D-ribose-5-phosphate aldose-ketose-isomerase (EC 5.3.1.6), encoded by RPIA.
- 2-deoxy-D-ribose-1-phosphate <-> 2-deoxy-D-ribose-5-phosphate in the cytosol. 2-deoxy-D-ribose 1-phosphate 1,5-phosphomutase (EC 5.4.2.7), encoded by PGM2.
- ADP + H2O -> AMP + H+ + Pi in the cytosol. ADP phosphohydrolase (EC 3.6.1.5, 3.6.1.6), encoded by ENTPD2 or ENTPD1 or ENTPD3 or CANT1 or ENTPD5 or ENTPD8 or ENTPD4 or ENTPD6.
- ATP -> cAMP + PPi in the cytosol. ATP diphosphate-lyase (cyclizing (EC 4.6.1.1, 4.6.1.2), encoded by (GUCY1B1 and GUCY1A1) or GUCY2C or ADCY2 or GUCY2F or ADCY7 or ADCY4 or GUCY2D or ADCY3 or ADCY10 or GUCY1A2 or ADCY8 or NPR2 or ADCY9 or ADCY1 or NPR1 or ADCY5 or ADCY6.
- cAMP + H2O -> AMP + H+ in the cytosol. adenosine 3',5'-phosphate 5'-nucleotidohydrolase (EC 3.1.4.17), encoded by PDE4A or PDE8A or PDE6C or PDE4C or PDE10A or PDE8B or PDE4D or PDE1A or PDE1B or PDE11A or PDE6A or PDE6B or PDE5A or PDE6H or PDE3B or PDE1C or PDE9A or PDE7B or PDE3A or PDE4B or PDE6G or PDE2A or PDE7A.
- 2 ADP <-> AMP + ATP in the cytosol. ATP:AMP phosphotransferase (EC 2.7.4.3), encoded by AK2 or AK6 or AK1 or AK7 or AK3 or AK5 or AK9 or AK4 or AK8 or TAF9.
- 2 ADP <-> AMP + ATP in the mitochondria. ATP:AMP phosphotransferase (EC 2.7.4.3), encoded by AK2 or AK6 or AK1 or AK7 or AK3 or AK5 or AK9 or AK4 or AK8 or TAF9.
- AMP + H2O -> adenosine + Pi in the cytosol. adenosine 5'-monophosphate phosphohydrolase (EC 3.1.3.5), encoded by ACP3 or NT5C2 or NT5C1A or NT5C3A or NT5C or NT5E or NT5C3B or RBAK or NT5C1B or NT5M.
- adenosine + ATP -> ADP + AMP + H+ in the cytosol. ATP:adenosine 5'-phosphotransferase (EC 2.7.1.20, 2.7.1.74), encoded by ADK or DCK.
- adenosine + H2O -> inosine + NH3 in the cytosol. Adenosine aminohydrolase (EC 3.5.4.4), encoded by ADA2 or ADA.
- adenosine + GTP -> AMP + GDP + H+ in the cytosol. Adenosine Kinase, no gene assigned.
- AMP + H2O -> adenosine + Pi in the extracellular. adenosine 5'-monophosphate phosphohydrolase (EC 3.1.3.5), encoded by ACP3 or NT5C2 or NT5C1A or NT5C3A or NT5C or NT5E or NT5C3B or RBAK or NT5C1B or NT5M.
- adenosine + H2O -> inosine + NH3 in the extracellular. Adenosine aminohydrolase (EC 3.5.4.4), encoded by ADA2 or ADA.
- AMP + H2O -> adenosine + Pi in the mitochondria. adenosine 5'-monophosphate phosphohydrolase (EC 3.1.3.5), encoded by ACP3 or NT5C2 or NT5C1A or NT5C3A or NT5C or NT5E or NT5C3B or RBAK or NT5C1B or NT5M.
- adenosine + ATP -> ADP + AMP + H+ in the mitochondria. ATP:adenosine 5'-phosphotransferase, encoded by ADK or DCK.
- GTP -> cGMP + PPi in the cytosol. GTP diphosphate-lyase (cyclizing (EC 4.6.1.1, 4.6.1.2), encoded by (GUCY1B1 and GUCY1A1) or GUCY2C or ADCY2 or GUCY2F or ADCY7 or ADCY4 or GUCY2D or ADCY3 or ADCY10 or GUCY1A2 or ADCY8 or NPR2 or ADCY9 or ADCY1 or NPR1 or ADCY5 or ADCY6.
- cGMP + H2O -> GMP + H+ in the cytosol. Guanosine 3',5'-cyclic phosphate 5'-nucleotidohydrolase (EC 3.1.4.17, 3.1.4.35), encoded by PDE4A or PDE8A or PDE6C or PDE4C or PDE10A or PDE8B or PDE4D or PDE1A or PDE1B or PDE11A or PDE6A or PDE6B or PDE5A or PDE6H or PDE3B or PDE1C or PDE9A or PDE7B or PDE3A or PDE4B or PDE6G or PDE2A or PDE7A.
- AMP + H2O -> IMP + NH3 in the cytosol. AMP aminohydrolase (EC 3.5.4.17, 3.5.4.6), encoded by AMPD2 or AMPD1 or AMPD3.
- AMP + PPi <-> adenine + PRPP in the extracellular. AMP:diphosphate phospho-D-ribosyltransferase (EC 2.4.2.7), encoded by APRT.
- GDP + H2O -> GMP + H+ + Pi in the extracellular. GDP phosphohydrolase (EC 3.6.1.5, 3.6.1.6, 3.6.1.42), encoded by ENTPD2 or ENTPD1 or ENTPD3 or CANT1 or ENTPD5 or ENTPD8 or ENTPD4 or ENTPD6.
- GMP + H2O -> guanosine + Pi in the extracellular. guanosine 5'-monophosphate phosphohydrolase (EC 3.1.3.5), encoded by ACP3 or NT5C2 or NT5C1A or NT5C3A or NT5C or NT5E or NT5C3B or RBAK or NT5C1B or NT5M.
- ADP + GDP <-> ATP + GMP in the mitochondria. ATP:GMP phosphotransferase (EC 2.7.4.8), encoded by GUK1.
- ADP + GMP + H+ -> ATP + guanosine in the mitochondria. ATP:guanosine 5'-phosphotransferase (EC 2.7.1.73), no gene assigned.
- GTP + H2O -> GMP + H+ + PPi in the cytosol. GTP diphosphohydrolase (diphosphate-forming) (EC 3.6.1.19, 3.6.1.8), encoded by ITPA.
- H2O + ITP -> H+ + IDP + Pi in the extracellular. ITP phosphohydrolase (EC 3.6.1.5), encoded by ENTPD1 or ENTPD3 or ENTPD8.
- H2O + IDP -> H+ + IMP + Pi in the extracellular. IDP phosphohydrolase (EC 3.6.1.5, 3.6.1.6), encoded by ENTPD2 or ENTPD1 or ENTPD3 or CANT1 or ENTPD5 or ENTPD8 or ENTPD4 or ENTPD6.
- ITP + mannose -> H+ + IDP + mannose-6-phosphate in the cytosol. ITP:D-mannose 6-phosphotransferase (EC 2.7.1.1), encoded by HKDC1 or HK1 or HK2 or HK3.
- glucosamine + ITP -> glucosamine-6-phosphate + H+ + IDP in the cytosol. ITP:D-glucosamine 6-phosphotransferase (EC 2.7.1.1), encoded by HKDC1 or HK1 or HK2 or HK3.
- H2O2 + urate <-> alloxan + 2 H+ + urea in the extracellular. MAR06603 (EC 1.11.1.7), encoded by PRDX6 or EPX or PXDN or LPO.
- H2O + hypoxanthine + O2 -> H2O2 + xanthine in the peroxisome. Hypoxanthine:oxygen oxidoreductase (EC 1.17.3.2), encoded by XDH.
- H2O + NAD+ + xanthine -> H+ + NADH + urate in the peroxisome. xanthine:NAD+ oxidoreductase (EC 1.17.1.4), encoded by XDH.
- H2O + O2 + xanthine -> H2O2 + urate in the peroxisome. Xanthine:oxygen oxidoreductase (EC 1.17.3.2), encoded by XDH.
- ADP + GTP <-> ATP + GDP in the cytosol. ATP:GDP phosphotransferase (EC 2.7.4.6), encoded by NME3 or NME4 or NME7 or NME6 or NME1 or NME2.
- ADP + GTP <-> ATP + GDP in the mitochondria. ATP:GDP phosphotransferase (EC 2.7.4.6), encoded by NME3 or NME4 or NME7 or NME6 or NME1 or NME2.
- ADP + dGTP -> ATP + dGDP in the mitochondria. ATP:dGDP phosphotransferase (EC 2.7.4.6), encoded by NME3 or NME4 or NME7 or NME6 or NME1 or NME2.
- dADP + dGDP <-> dATP + dGMP in the mitochondria. MAR08481, no gene assigned.
- ADP + dATP -> ATP + dADP in the mitochondria. ATP:dADP phosphotransferase (EC 2.7.4.6), encoded by NME3 or NME4 or NME7 or NME6 or NME1 or NME2.
- dADP + dTTP <-> dATP + dTDP in the mitochondria. MAR06615 (EC 2.7.4.6), encoded by NME3 or NME4 or NME7 or NME6 or NME1 or NME2.
- dADP + dTDP <-> dATP + dTMP in the mitochondria. MAR06612 (EC 2.7.4.9), encoded by DTYMK.
- dTMP + H2O -> Pi + thymidine in the mitochondria. thymidylate 5'-phosphohydrolase (EC 3.1.3.5, 3.1.3.35), encoded by ACP3 or NT5C2 or NT5C1A or NT5C3A or NT5C or NT5E or NT5C3B or RBAK or NT5C1B or NT5M.
- ATP + thymidine -> ADP + dTMP + H+ in the mitochondria. ATP:thymidine 5'-phosphotransferase (EC 2.7.1.21), encoded by TK2.
- ATP + dTMP -> ADP + dTDP in the mitochondria. DTMP Kinase in Mitochondria, encoded by DTYMK.
- ADP + dTTP <-> ATP + dTDP in the mitochondria. ATP:dTDP phosphotransferase (EC 2.7.4.6), encoded by NME3 or NME4 or NME7 or AK9 or NME6 or NME1 or NME2.
- dADP + H2O + oxidized thioredoxin -> ADP + thioredoxin in the mitochondria. 2-Deoxyuridine 5-Diphosphate:Oxidized-Thioredoxin 2-Oxidoreductase (EC 1.17.4.1), encoded by (RRM2B and TXN2 and RRM1 and RRM2) or (RRM2B and TXN and RRM1 and RRM2).
- dUTP + H2O + oxidized thioredoxin <-> thioredoxin + UTP in the mitochondria. 2'-deoxyuridine 5'-triphosphate:oxydized-thioredoxin 2'-oxidoreductase (EC 1.17.4.1), encoded by (RRM2B and TXN2 and RRM1 and RRM2) or (RRM2B and TXN and RRM1 and RRM2).
- NADP+ + thioredoxin -> H+ + NADPH + oxidized thioredoxin in the mitochondria. NADPH:Oxidized-Thioredoxin Oxidoreductase (EC 1.8.1.9), encoded by TXNRD2 or TXNRD1.
- H+ + NADPH + oxidized thioredoxin -> NADP+ + thioredoxin in the mitochondria. NADPH:oxidized-thioredoxin oxidoreductase (EC 1.8.1.9), encoded by TXNRD2 or TXNRD3 or TXNRD1.
- thioredoxin + UTP <-> dUTP + H2O + oxidized thioredoxin in the mitochondria. Ribonucleoside-Diphosphate Reductase (EC 1.17.4.1), no gene assigned.
- dUTP + H2O -> dUMP + H+ + PPi in the mitochondria. dUTP nucleotidohydrolase (EC 3.6.1.23, 3.6.1.19), encoded by ITPA or DUT.
- ATP + dUMP -> ADP + dUDP in the mitochondria. ATP:dUMP phosphotransferase (EC 2.7.4.4, 2.7.4.9), encoded by DTYMK.
- ATP + dUDP -> ADP + dUTP in the mitochondria. ATP:dUDP phosphotransferase (EC 2.7.4.6), encoded by NME3 or NME4 or NME7 or NME6 or NME1 or NME2.
- dUMP + H2O -> deoxyuridine + Pi in the mitochondria. 2'-deoxyuridine 5'-monophosphate phosphohydrolase (EC 3.1.3.-), encoded by NT5C or NT5M.
- deoxyuridine + dGTP -> dGDP + dUMP + H+ in the mitochondria. MAR06624 (EC 2.7.1.21), encoded by TK2.
- dGDP + H2O + oxidized thioredoxin -> GDP + thioredoxin in the mitochondria. 2-Deoxyuridine 5-Diphosphate:Oxidized-Thioredoxin 2-Oxidoreductase (EC 1.17.4.1), encoded by (RRM2B and TXN2 and RRM1 and RRM2) or (RRM2B and TXN and RRM1 and RRM2).
- ATP + deoxyuridine -> ADP + dUMP + H+ in the mitochondria. ATP:deoxyuridine 5'-phosphotransferase (EC 2.7.1.21), encoded by TK2.
- ADP + UTP <-> ATP + UDP in the mitochondria. ATP:UDP phosphotransferase (EC 2.7.4.6), encoded by NME3 or NME4 or NME7 or AK9 or NME6 or NME1 or NME2.
- ADP + CTP <-> ATP + CDP in the mitochondria. ATP:CDP phosphotransferase (EC 2.7.4.6), encoded by NME3 or NME4 or NME7 or NME6 or NME1 or NME2.
- ADP + CDP <-> ATP + CMP in the mitochondria. ATP:CMP phosphotransferase (EC 2.7.4.14), encoded by CMPK2.
- H+ + orotidine-5-phosphate -> CO2 + UMP in the cytosol. orotidine-5'-phosphate carboxy-lyase (UMP-forming) (EC 4.1.1.23), encoded by UMPS.
- H2O + UDP -> H+ + Pi + UMP in the endoplasmic reticulum. UDP phosphohydrolase (EC 3.6.1.5, 3.6.1.6), encoded by ENTPD2 or ENTPD1 or ENTPD3 or CANT1 or ENTPD5 or ENTPD8 or ENTPD4 or ENTPD6.
- H2O + UDP -> H+ + Pi + UMP in the extracellular. UDP phosphohydrolase (EC 3.6.1.5, 3.6.1.6), encoded by ENTPD2 or ENTPD1 or ENTPD3 or CANT1 or ENTPD5 or ENTPD8 or ENTPD4 or ENTPD6.
- H2O + UMP -> Pi + uridine in the extracellular. uridine 5'-monophosphate phosphohydrolase (EC 3.1.3.5), encoded by NT5C3A or NT5E.
- CMP + H2O -> cytidine + Pi in the cytosol. cytidine-5'-monophosphate phosphohydrolase (EC 3.1.3.5), encoded by ACP3 or NT5C2 or NT5C1A or NT5C3A or NT5C or NT5E or NT5C3B or RBAK or NT5C1B or NT5M.
- cytidine + GTP -> CMP + GDP + H+ in the cytosol. GTP:cytidine 5'-phosphotransferase (EC 2.7.1.-), encoded by FAM20B or FN3KRP or NOL9 or FN3K or FGGY.
- cytidine + H2O -> NH3 + uridine in the cytosol. Cytidine aminohydrolase (EC 3.5.4.5), encoded by AICDA or CDA or APOBEC4.
- ATP + cytidine -> ADP + CMP + H+ in the cytosol. ATP:cytidine 5'-phosphotransferase (EC 2.7.1.48), encoded by UCK1 or UCK2 or UCKL1.
- CMP + H2O -> cytidine + Pi in the extracellular. cytidine-5'-monophosphate phosphohydrolase (EC 3.1.3.5), encoded by ACP3 or NT5C2 or NT5C1A or NT5C3A or NT5C or NT5E or NT5C3B or RBAK or NT5C1B or NT5M.
- CTP + H2O -> CDP + H+ + Pi in the extracellular. CTP phosphohydrolase (EC 3.6.1.5), encoded by ENTPD1 or ENTPD3 or ENTPD8.
- CDP + H2O -> CMP + H+ + Pi in the extracellular. CDP phosphohydrolase (EC 3.6.1.5), encoded by ENTPD1 or ENTPD3 or ENTPD8.
- H2O + UTP -> H+ + PPi + UMP in the extracellular. uridine triphosphate pyrophosphohydrolase (EC 3.6.1.19), encoded by ITPA.
- 5,6-Dihydrouracil + H2O -> 3-ureidopropionate + H+ in the cytosol. 5,6-Dihydrouracil amidohydrolase (EC 3.5.2.2), encoded by DPYSL2 or DPYS.
- 3-ureidopropionate + H+ + H2O -> beta-alanine + CO2 + NH3 in the cytosol. 3-ureidopropanoate amidohydrolase (EC 3.5.1.6), encoded by UPB1.
- H+ + NADH + thymine -> dihydrothymine + NAD+ in the cytosol. 5,6-dihydrothymine:NAD+ oxidoreductase (EC 1.3.1.2), encoded by DPYD.
- dihydrothymine + H2O -> 3-ureidoisobutyrate + H+ in the cytosol. (R)-5,6-dihydrothymine amidohydrolase (EC 3.5.2.2), encoded by DPYS.
- 3-ureidoisobutyrate + H+ + H2O -> CO2 + D-3-amino-isobutanoate + NH3 in the cytosol. (R)-3-ureidoisobutyrate amidohydrolase (EC 3.5.1.6), encoded by UPB1.
- 3-ureidoisobutyrate + 2 H+ + H2O -> CO2 + D-3-amino-isobutanoate + NH4+ in the cytosol. Beta-Ureidopropionase (D-3-Amino-Isobutanoate Forming) (EC 3.5.1.6), encoded by UPB1.
- H+ + NADH + thymine -> dihydrothymine + NAD+ in the mitochondria. 5,6-dihydrothymine:NAD+ oxidoreductase (EC 1.3.1.2), encoded by DPYD.
- H+ + NADPH + thymine -> dihydrothymine + NADP+ in the cytosol. 5,6-Dihydrothymine:NADP+ oxidoreductase (EC 1.3.1.2), encoded by DPYD.
- (S)-dihydroorotate + H2O <-> H+ + N-carbamoyl-L-aspartate in the cytosol. (S)-dihydroorotate amidohydrolase (EC 3.5.2.3), encoded by CAD.
- 2-deoxy-D-ribose-1-phosphate + H2O -> deoxyribose + Pi in the cytosol. MAR08072, no gene assigned.
- ATP + deoxyribose -> 2-deoxy-D-ribose-5-phosphate + ADP + H+ in the cytosol. ATP:2-deoxy-D-ribose 5-phosphotransferase (EC 2.7.1.15), encoded by RBKS.
- cytosine + H2O -> NH3 + uracil in the cytosol. Cytosine aminohydrolase, no gene assigned.
- ATP + H2O -> AMP + H+ + PPi in the mitochondria. ATP diphosphohydrolase (diphosphate-forming) (EC 3.6.1.19), encoded by ITPA.
- ADP + H2O -> AMP + H+ + Pi in the extracellular. ADP phosphohydrolase (EC 3.6.1.5), encoded by ENTPD1 or ENTPD3 or ENTPD8.
- H2O + UTP -> H+ + Pi + UDP in the extracellular. UTP phosphohydrolase (EC 3.6.1.39, 3.6.1.5), encoded by ENTPD1 or ENTPD3 or ENTPD8.
- GTP + H2O -> GDP + H+ + Pi in the extracellular. GTP phosphohydrolase (EC 3.6.5.1, 3.6.5.2, 3.6.5.3, 3.6.5.4, 3.6.5.5, 3.6.5.6), encoded by ENTPD2 or DNM2 or DNM1L or EEF1A2 or DNM1 or ENTPD1 or EFL1 or EEF1A1 or GFM2 or EEF2 or ENTPD3 or GFM1 or CANT1 or TUFM or ENTPD5 or ENTPD8 or ENTPD4 or ENTPD6 or DNM3.
- ATP + deoxyguanosine -> ADP + dGMP + H+ in the mitochondria. ATP:deoxyguanosine 5'-phosphotransferase (EC 2.7.1.113), encoded by DGUOK.
- Pi + RNA -> 0.18 ADP + 0.3 CDP + 0.34 GDP + 0.18 UDP in the cytosol. MAR07162 (EC 2.7.7.8), encoded by (POLR3G or POLR3GL) and (PAPOLA or PAPOLG or TENT2 or PAPOLB) and (TUT7 or TUT4 or TUT1) and POLR2J and POLR3B and POLR2B and POLR3E and POLR1H and POLR1A and POLR2E and POLRMT and POLR2F and POLR3H and POLR2C and POLR2I and MTPAP and POLR1B and POLR3F and POLR1E and POLR2D and POLR2K and POLR3A and POLR3K and POLR2H and POLR2G and POLR3D and POLR1C and POLR2L and POLR2A and POLR3C and POLR1D.
- H2O + RNA -> 0.18 AMP + 0.3 CMP + 0.34 GMP + H+ + 0.18 UMP in the cytosol. MAR07164 (EC 3.1.11.2), encoded by (RAD1 and RAD9A) or TREX2 or TREX1.
- AMP + H2O -> adenosine + Pi in the lysosome. adenosine 5'-monophosphate phosphohydrolase (EC 3.1.3.5), encoded by NT5C2 or NT5C1A or NT5C3A or NT5C or NT5E or NT5C3B or NT5C1B or NT5M.
- H2O + UMP -> Pi + uridine in the lysosome. uridine 5'-monophosphate phosphohydrolase (EC 3.1.3.5), encoded by NT5C2 or NT5C1A or NT5C3A or NT5C or NT5E or NT5C3B or NT5C1B or NT5M.
- CMP + H2O -> cytidine + Pi in the lysosome. cytidine-5'-monophosphate phosphohydrolase (EC 3.1.3.5), encoded by NT5C2 or NT5C1A or NT5C3A or NT5C or NT5E or NT5C3B or NT5C1B or NT5M.
- dTMP + H2O -> Pi + thymidine in the lysosome. thymidylate 5'-phosphohydrolase (EC 3.1.3.-), encoded by NT5C2 or NT5C1A or NT5C3A or NT5C or NT5E or NT5C3B or NT5C1B or NT5M.
- GMP + H2O -> guanosine + Pi in the lysosome. guanosine 5'-monophosphate phosphohydrolase (EC 3.1.3.5), encoded by NT5C2 or NT5C1A or NT5C3A or NT5C or NT5E or NT5C3B or NT5C1B or NT5M.
- ADP + GDP <-> AMP + GTP in the cytosol. MAR07800 (EC 2.7.4.3), encoded by AK5.
- ADP + GDP <-> AMP + GTP in the mitochondria. MAR07801 (EC 2.7.4.10), encoded by AK3.
- 2 UDP <-> UMP + UTP in the nucleus. MAR07866 (EC 2.7.4.14), encoded by CMPK1.
- CDP + UDP <-> CTP + UMP in the nucleus. MAR07864 (EC 2.7.4.14), encoded by CMPK1.
- 0.18 ATP + 0.3 CTP + 0.34 GTP + 0.18 UTP -> PPi + RNA in the nucleus. nucleoside-triphosphate:RNA nucleotidyltransferase (DNA-directed) (EC 2.7.7.6, 2.7.7.19, 2.7.7.52), encoded by (POLR3G or POLR3GL) and (PAPOLA or PAPOLG or TENT2 or PAPOLB) and (TUT7 or TUT4 or TUT1) and POLR2J and POLR3B and POLR2B and POLR3E and POLR1H and POLR1A and POLR2E and POLRMT and POLR2F and POLR3H and POLR2C and POLR2I and MTPAP and POLR1B and POLR3F and POLR1E and POLR2D and POLR2K and POLR3A and POLR3K and POLR2H and POLR2G and POLR3D and POLR1C and POLR2L and POLR2A and POLR3C and POLR1D.
- ADP + CTP <-> ATP + CDP in the nucleus. ATP:CDP phosphotransferase (EC 2.7.4.6), encoded by NME1 or NME2.
- CDP + dGDP <-> CMP + dGTP in the nucleus. MAR08449 (EC 2.7.4.14), encoded by CMPK1.
- 0.3 dATP + 0.2 dCTP + 0.2 dGTP + 0.3 dTTP -> DNA + PPi in the nucleus. Deoxynucleoside triphosphate:DNA deoxynucleotidyltransferase (EC 2.7.7.7), encoded by (POLE4 and POLE3) or (POLD1 and POLD3 and POLD2 and POLD4) or (POLA2 and POLA1) or (POLA2 and POLD1 and POLD3 and POLE2 and POLA1 and POLD2 and POLE4 and POLE3 and POLD4 and POLE) or REV3L or POLQ or POLB or POLI or RFC5 or TENT4A or POLK or POLM or POLN or POLG or POLL or POLH or POLG2.
- DNA + H2O -> 0.3 dAMP + 0.2 dCMP + 0.2 dGMP + 0.3 dTMP + H+ in the nucleus. MAR07163 (EC 3.1.11.2), encoded by (RAD1 and RAD9A) or TREX2 or TREX1.
- dCDP + dGDP <-> dCMP + dGTP in the nucleus. MAR08451 (EC 2.7.4.14), encoded by CMPK1.
- 2 dCDP <-> dCMP + dCTP in the nucleus. MAR08453 (EC 2.7.4.14), encoded by CMPK1.
- dADP + dCDP <-> dATP + dCMP in the nucleus. MAR08455 (EC 2.7.4.14), encoded by CMPK1.
- dADP + dTTP <-> dATP + dTDP in the nucleus. MAR06616 (EC 2.7.4.6), encoded by NME3 or NME4 or NME7 or NME6 or NME1 or NME2.
- dADP + dTDP <-> dATP + dTMP in the nucleus. MAR06613 (EC 2.7.4.9), encoded by DTYMK.
- dADP + UDP <-> dATP + UMP in the nucleus. MAR07870 (EC 2.7.4.14), encoded by CMPK1.
- ADP + dATP <-> ATP + dADP in the nucleus. ATP:dADP phosphotransferase (EC 2.7.4.6), encoded by NME1 or NME2.
- CDP + dADP <-> CMP + dATP in the nucleus. MAR08470 (EC 2.7.4.14), encoded by CMPK1.
- GDP + UDP <-> GTP + UMP in the nucleus. MAR07868 (EC 2.7.4.14), encoded by CMPK1.
- dCDP + UDP <-> dCTP + UMP in the nucleus. MAR07872 (EC 2.7.4.14), encoded by CMPK1.
- ADP + dCTP <-> ATP + dCDP in the nucleus. ATP:dCDP phosphotransferase (EC 2.7.4.6), encoded by NME1 or NME2.
- dCDP + UDP <-> dCMP + UTP in the nucleus. MAR08457 (EC 2.7.4.14), encoded by CMPK1.
- ADP + dCDP <-> ATP + dCMP in the nucleus. ATP:dCMP phosphotransferase (EC 2.7.4.14), encoded by CMPK1.
- CDP + dCDP <-> CTP + dCMP in the nucleus. MAR08460 (EC 2.7.4.14), encoded by CMPK1.
- 2 CDP <-> CMP + CTP in the nucleus. MAR08466 (EC 2.7.4.14), encoded by CMPK1.
- CMP-N-acetylneuraminate + PPi <-> CTP + N-acetylneuraminate in the nucleus. CTP:N-acetylneuraminate cytidylyltransferase (EC 2.7.7.43), encoded by CMAS.
- dCDP + GDP <-> dCMP + GTP in the nucleus. MAR08462 (EC 2.7.4.14), encoded by CMPK1.
- ADP + dCMP + H+ <-> ATP + deoxycytidine in the nucleus. ATP:deoxycitidine 5'-phosphotransferase (EC 2.7.1.74), encoded by DCK.
- dCMP + H+ + UDP <-> deoxycytidine + UTP in the nucleus. MAR08479 (EC 2.7.1.74), encoded by DCK.
- deoxycytidine + H2O -> deoxyuridine + NH3 in the nucleus. deoxycytidine aminohydrolase (EC 3.5.4.5), encoded by AICDA.
- thioredoxin + UTP -> dUTP + H2O + oxidized thioredoxin in the nucleus. 2'-deoxyuridine 5'-triphosphate:oxydized-thioredoxin 2'-oxidoreductase (EC 1.17.4.1), encoded by (RRM2B and TXN2 and RRM1 and RRM2) or (RRM2B and TXN and RRM1 and RRM2).
- ADP + dUTP <-> ATP + dUDP in the nucleus. ATP:dUDP phosphotransferase (EC 2.7.4.6), encoded by NME1 or NME2.
- dUTP + H2O -> dUMP + H+ + PPi in the nucleus. dUTP nucleotidohydrolase (EC 3.6.1.23), encoded by DUT.
- ADP + UTP <-> ATP + UDP in the nucleus. ATP:UDP phosphotransferase (EC 2.7.4.6), encoded by NME1 or NME2.
- CDP + UDP <-> CMP + UTP in the nucleus. MAR08468 (EC 2.7.4.14), encoded by CMPK1.
- CDP + dCDP <-> CMP + dCTP in the nucleus. MAR08472 (EC 2.7.4.14), encoded by CMPK1.
- dGDP + UDP <-> dGTP + UMP in the nucleus. MAR07874 (EC 2.7.4.14), encoded by CMPK1.
- ADP + dGTP <-> ATP + dGDP in the nucleus. ATP:dGDP phosphotransferase (EC 2.7.4.6), encoded by NME1 or NME2.
- ADP + UDP <-> ATP + UMP in the nucleus. ATP:UMP phosphotransferase (EC 2.7.4.14), encoded by CMPK1.
- ADP + dTTP <-> ATP + dTDP in the nucleus. ATP:dTDP phosphotransferase (EC 2.7.4.6), encoded by NME1 or NME2.
- ADP + CDP <-> ATP + CMP in the nucleus. ATP:CMP phosphotransferase (EC 2.7.4.14), encoded by CMPK1.
- CDP + GDP <-> CMP + GTP in the nucleus. MAR08464 (EC 2.7.4.14), encoded by CMPK1.
- ADP + UDP <-> ATP + UMP in the mitochondria. ATP:UMP phosphotransferase (EC 2.7.4.14), encoded by CMPK2.
- H2O + UMP -> Pi + uridine in the mitochondria. uridine 5'-monophosphate phosphohydrolase, encoded by NT5C2 or NT5C1A or NT5C3A or NT5C or NT5E or NT5C3B or NT5C1B or NT5M.
- ADP + dITP <-> ATP + dIDP in the cytosol. ATP:dIDP phosphotransferase (EC 2.7.4.6), encoded by NME3 or NME4 or NME7 or NME6 or NME1 or NME2.
- dITP + H2O -> dIMP + H+ + PPi in the cytosol. MAR07879 (EC 3.6.1.19), encoded by ITPA.
- dIMP + H2O -> deoxyinosine + Pi in the cytosol. MAR07880 (EC 3.1.3.-), encoded by NT5C.
- ADP + dITP <-> ATP + dIDP in the nucleus. ATP:dIDP phosphotransferase (EC 2.7.4.6), encoded by NME1 or NME2.
- ADP + GTP <-> ATP + GDP in the nucleus. ATP:GDP phosphotransferase (EC 2.7.4.6), encoded by NME1 or NME2.
- ADP + dCTP <-> ATP + dCDP in the mitochondria. ATP:dCDP phosphotransferase (EC 2.7.4.6), encoded by NME3 or NME4 or NME7 or AK9 or NME6 or NME1 or NME2.
- ADP + ITP <-> ATP + IDP in the nucleus. ATP:IDP phosphotransferase (EC 2.7.4.6), encoded by NME1 or NME2.
- cGMP + H2O -> GMP + H+ in the nucleus. Guanosine 3',5'-cyclic phosphate 5'-nucleotidohydrolase (EC 3.1.4.35), encoded by PDE4A or PDE8A or PDE6C or PDE4C or PDE10A or PDE8B or PDE4D or PDE1A or PDE1B or PDE11A or PDE6A or PDE6B or PDE5A or PDE6H or PDE3B or PDE1C or PDE9A or PDE7B or PDE3A or PDE4B or PDE6G or PDE2A or PDE7A.
- cGMP + H2O -> GMP + H+ in the Golgi apparatus. Guanosine 3',5'-cyclic phosphate 5'-nucleotidohydrolase (EC 3.1.4.17), encoded by PDE4A or PDE8A or PDE6C or PDE4C or PDE10A or PDE8B or PDE4D or PDE1A or PDE1B or PDE11A or PDE6A or PDE6B or PDE5A or PDE6H or PDE3B or PDE1C or PDE9A or PDE7B or PDE3A or PDE4B or PDE6G or PDE2A or PDE7A.
- cAMP + H2O -> AMP + H+ in the Golgi apparatus. adenosine 3',5'-phosphate 5'-nucleotidohydrolase (EC 3.1.4.17), encoded by PDE4A or PDE8A or PDE6C or PDE4C or PDE10A or PDE8B or PDE4D or PDE1A or PDE1B or PDE11A or PDE6A or PDE6B or PDE5A or PDE6H or PDE3B or PDE1C or PDE9A or PDE7B or PDE3A or PDE4B or PDE6G or PDE2A or PDE7A.
- ADP-glucose + H2O -> AMP + glucose-1-phosphate + 2 H+ in the cytosol. ADP-glucose glucose-1-phosphohydrolase (EC 3.6.1.13), encoded by NUDT5 or ADPRM or NUDT9.
- ADP-mannose + H2O -> AMP + 2 H+ + mannose-1-phosphate in the cytosol. ADPmannose sugarphosphohydrolase (EC 3.6.1.13), encoded by NUDT5 or ADPRM or NUDT9.
- ATP + cytidine -> ADP + CMP + H+ in the mitochondria. ATP:cytidine 5'-phosphotransferase, encoded by UCK1 or UCK2 or UCKL1.
- cytidine + H2O -> NH3 + uridine in the nucleus. Cytidine aminohydrolase (EC 3.5.4.5), encoded by AICDA.
- deoxyadenosine + H2O -> deoxyinosine + NH3 in the extracellular. deoxyadenosine aminohydrolase (EC 3.5.4.4), encoded by ADA.
- ATP + 2 H2O -> AMP + 2 H+ + 2 Pi in the extracellular. ATP diphosphohydrolase (phosphate-forming) (EC 3.6.1.5, 3.6.1.6, 3.6.1.42), encoded by ENTPD2 or ENTPD1 or ENTPD3 or CANT1 or ENTPD5 or ENTPD8 or ENTPD4 or ENTPD6.
- ADP + dCMP + H+ <-> ATP + deoxycytidine in the mitochondria. ATP:deoxycitidine 5'-phosphotransferase, encoded by DCK.
- H2O + UDP -> H+ + Pi + UMP in the Golgi apparatus. UDP phosphohydrolase (EC 3.6.1.6), encoded by CANT1 or ENTPD4 or ENTPD6.
- H2O + XTP -> H+ + PPi + xanthosine-5-phosphate in the cytosol. XTP pyrophosphohydrolase (EC 3.6.1.19), encoded by ITPA.
- H2O + ITP -> H+ + IMP + PPi in the cytosol. Inosine 5'-triphosphate pyrophosphohydrolase (EC 3.6.1.19), encoded by ITPA.
- 2 ATP + CO2 + H2O + NH3 -> 2 ADP + carbamoyl-phosphate + 2 H+ + Pi in the mitochondria. Carbon-dioxide:ammonia ligase (ADP-forming,carbamate-phosphorylating) (EC 6.3.4.16), encoded by CPS1.
- citrulline + H+ + Pi <-> carbamoyl-phosphate + ornithine in the mitochondria. Carbamoyl-phosphate:L-ornithine carbamoyltransferase (EC 2.1.3.3), encoded by OTC.
- D-aspartate + H2O + O2 -> H+ + H2O2 + NH3 + OAA in the peroxisome. D-Aspartate:oxygen oxidoreductase (deaminating) (EC 1.4.3.1), encoded by DDO.
- NAD+ + malate <-> H+ + NADH + OAA in the peroxisome. Malate Dehydrogenase, Peroxisomal, no gene assigned.
- H2O + N-acetyl-L-aspartate -> acetate + aspartate in the cytosol. N-Acetyl-L-aspartate amidohydrolase (EC 3.5.1.15), encoded by ASPA or ACY3.
- CO2 + H2O -> H+ + HCO3- in the mitochondria. carbonate hydro-lyase (carbon-dioxide-forming) (EC 4.2.1.1), encoded by CA5B or CA5A.
- 2 ATP + HCO3- + NH3 -> 2 ADP + carbamoyl-phosphate + H+ + Pi in the mitochondria. MAR08654 (EC 6.3.4.16), encoded by CPS1.
- H+ + HCO3- <-> carbonate in the mitochondria. MAR08750, no gene assigned.
- CO2 + H2O <-> carbonate in the mitochondria. carbonate hydro-lyase (carbon-dioxide-forming) (EC 4.2.1.1), encoded by CA5B or CA5A.
- H+ + SAM -> CO2 + S-adenosylmethioninamine in the cytosol. S-adenosyl-L-methionine carboxy-lyase [S-adenosyl 3-(methylsulfanyl)propylamine-forming] (EC 4.1.1.50), encoded by AMD1.
- H+ + ornithine -> CO2 + putrescine in the extracellular. L-ornithine carboxy-lyase (putrescine-forming) (EC 4.1.1.17), encoded by ODC1.
- H2O + O2 + putrescine -> 4-aminobutanal + H+ + H2O2 + NH3 in the extracellular. Putrescine:oxygen oxidoreductase (deaminating) (EC 1.4.3.10, 1.4.3.6), encoded by AOC1 or AOC3 or AOC2.
- H2O + O2 + spermine -> H+ + H2O2 + NH3 + spermine monoaldehyde in the extracellular. MAR06932 (EC 1.4.3.6, 1.4.3.21, 1.4.3.22), encoded by AOC1 or AOC3 or AOC2.
- H2O + O2 + spermine monoaldehyde -> H+ + H2O2 + NH3 + spermine dialdehyde in the extracellular. MAR06935 (EC 1.4.3.6, 1.4.3.21, 1.4.3.22), encoded by AOC1 or AOC3 or AOC2.
- H2O + O2 + spermidine -> H+ + H2O2 + NH3 + spermidine monoaldehyde 1 in the extracellular. MAR06942 (EC 1.4.3.6, 1.4.3.21, 1.4.3.22), encoded by AOC1 or AOC3 or AOC2.
- H2O + O2 + spermidine monoaldehyde 1 -> H+ + H2O2 + NH3 + spermidine dialdehyde in the extracellular. MAR06948 (EC 1.4.3.6, 1.4.3.21, 1.4.3.22), encoded by AOC1 or AOC3 or AOC2.
- H2O + O2 + spermidine -> H+ + H2O2 + NH3 + spermidine monoaldehyde 2 in the extracellular. MAR06945 (EC 1.4.3.6, 1.4.3.21, 1.4.3.22), encoded by AOC1 or AOC3 or AOC2.
- H2O + O2 + spermidine monoaldehyde 2 -> H+ + H2O2 + NH3 + spermidine dialdehyde in the extracellular. MAR06951 (EC 1.4.3.6, 1.4.3.21, 1.4.3.22), encoded by AOC1 or AOC3 or AOC2.
- ADP + creatine-phosphate + H+ <-> ATP + creatine in the mitochondria. MAR08427 (EC 2.7.3.2), encoded by CKM or CKMT2 or CKB or CKMT1A or CKMT1B.
- H2O + O2 + sarcosine -> formaldehyde + glycine + H2O2 in the peroxisome. sarcosine:oxygen oxidoreductase (demethylating) (EC 1.5.3.1, 1.5.99.1), encoded by SARDH or PIPOX.
- glycine + H2O + O2 -> glyoxalate + H+ + H2O2 + NH3 in the peroxisome. glycine:oxygen oxidoreductase (deaminating) (EC 1.4.3.3), encoded by DAO.
- alanine + glyoxalate -> glycine + pyruvate in the peroxisome. L-Alanine:glyoxylate aminotransferase (EC 2.6.1.44), encoded by AGXT.
- choloyl-CoA + glycine -> CoA + glycocholate in the peroxisome. Bile Acid Coenzyme A: Amino Acid N-Acyltransferase (EC 2.3.1.65), encoded by BAAT.
- glycine + Chenodeoxyglycocholoyl Coenzyme A -> CoA + glycochenodeoxycholate in the peroxisome. Bile Acid Coenzyme A: Amino Acid N-Acyltransferase (EC 2.3.1.65), encoded by BAAT.
- chenodeoxycholoyl-CoA + glycine -> CoA + glycochenodeoxycholate in the peroxisome. Bile Acid Coenzyme A: Amino Acid N-Acyltransferase (EC 2.3.1.65), encoded by BAAT.
- H+ + NADH + pyruvate <-> L-lactate + NAD+ in the peroxisome. (S)-Lactate:NAD+ oxidoreductase (EC 1.1.1.27), encoded by LDHB or LDHA.
- pyruvate + serine -> alanine + hydroxypyruvate in the peroxisome. L-Serine:pyruvate aminotransferase (EC 2.6.1.51), encoded by AGXT.
- glyoxalate + H2O + O2 -> H+ + H2O2 + oxalate in the peroxisome. Glyoxylate:oxygen oxidoreductase (EC 1.1.3.15), encoded by HAO1 or HAO2.
- aminoacetone + H2O + O2 -> H+ + H2O2 + methylglyoxal + NH3 in the cytosol. aminoacetone:oxygen oxidoreductase(deaminating) (EC 1.4.3.21), encoded by AOC3.
- H+ + L-2-amino-3-oxobutanoic acid -> aminoacetone + CO2 in the mitochondria. MAR03860, no gene assigned.
- ATP + creatine <-> ADP + creatine-phosphate + H+ in the cytosol. MAR04584 (EC 2.7.3.2), encoded by CKM or CKMT2 or CKB or CKMT1A or CKMT1B.
- creatine-phosphate -> creatinine + Pi in the cytosol. MAR08431, no gene assigned.
- dimethylglycine + FAD + H2O -> FADH2 + formaldehyde + sarcosine in the mitochondria. MAR08439 (EC 1.5.8.4), encoded by DMGDH.
- ATP + homoserine -> ADP + H+ + O-phospho-L-homoserine in the cytosol. ATP:L-homoserine O-phosphotransferase (EC 2.7.1.39), no gene assigned.
- H2O + O-phospho-L-homoserine -> Pi + threonine in the cytosol. O-phospho-L-homoserine phosphate-lyase (adding water (EC 4.2.3.1), encoded by THNSL1.
- 2-oxoadipate + CoA + NAD+ -> CO2 + glutaryl-CoA + NADH in the mitochondria. 2-oxoadipate dehydrogenase complex (EC 1.2.4.2), encoded by DLD and OGDH and DLST.